One subsystem of Pseudomonas_fluorescens_SBW25_SEED_model (auz107/DS_Lab), a genome-scale metabolic model of Pseudomonas fluorescens: 13 reactions and 17 genes.
The model file names no subsystems; reactions are grouped by the subsystem or pathway that their identifiers have in BiGG, VMH, KEGG or MetaCyc, so a group may be only a fragment of its pathway.

- L-Aspartate + O2 => H+ + Iminoaspartate + H2O2 in the cytosol_0. L-aspartate oxidase (EC 1.4.3.16), encoded by kb|g.392.peg.502 or kb|g.392.peg.767.
- Iminoaspartate + Glycerone-phosphate => Quinolinate + H+ + 2 H2O + Phosphate in the cytosol_0. quinolinate synthase (EC 2.5.1.72), encoded by kb|g.392.peg.4018.
- Quinolinate + 2 H+ + PRPP => CO2 + Nicotinate ribonucleotide + PPi in the cytosol_0. Nicotinate-nucleotide:pyrophosphate phosphoribosyltransferase (EC 2.4.2.19), encoded by kb|g.392.peg.48.
- ATP + Nicotinate ribonucleotide <=> PPi + Deamido-NAD in the cytosol_0. ATP:nicotinamide-nucleotide adenylyltransferase (EC 2.7.7.1), encoded by kb|g.392.peg.5931.
- ATP + NH3 + Deamido-NAD => AMP + NAD + PPi in the cytosol_0. Deamino-NAD+:ammonia ligase (AMP-forming) (EC 6.3.1.5), encoded by kb|g.392.peg.6213 or kb|g.392.peg.1855.
- H2O + Nicotinate ribonucleotide => Nicotinate D-ribonucleoside + H+ + Phosphate in the cytosol_0. Nicotinate D-ribonucleotide phosphohydrolase (EC 3.1.3.5), encoded by kb|g.392.peg.1185.
- Nicotinate D-ribonucleoside + Phosphate <=> Ribose 1-phosphate + Niacin in the cytosol_0. Nicotinate D-ribonucleoside:orthophosphate ribosyltransferase (EC 2.4.2.1), encoded by kb|g.392.peg.5455.
- Nicotinate ribonucleotide + PPi <=> H+ + Niacin + PRPP in the cytosol_0. Nicotinate D-ribonucleotide:pyrophosphate phosphoribosyltransferase (EC 2.4.2.11), encoded by kb|g.392.peg.6182 or kb|g.392.peg.1721.
- Phosphate + N-Ribosylnicotinamide <=> Ribose 1-phosphate + Nicotinamide in the cytosol_0. N-Ribosylnicotinamide:orthophosphate ribosyltransferase (EC 2.4.2.1), encoded by kb|g.392.peg.5455.
- NAD + NADPH <=> NADP + NADH in the cytosol_0. NADPH:NAD+ oxidoreductase (B-specific) (EC 1.6.1.2), encoded by (kb|g.392.peg.2713 or kb|g.392.peg.2584) or kb|g.392.peg.2955 or kb|g.392.peg.3.
- ATP + NAD <=> NADP + ADP in the cytosol_0. ATP:NAD+ 2'-phosphotransferase (EC 2.7.1.23), encoded by kb|g.392.peg.2401.
- Nicotinamide ribonucleotide + H2O => H+ + Phosphate + N-Ribosylnicotinamide in the cytosol_0. Nicotinamide ribonucleotide phosphohydrolase (EC 3.1.3.5), encoded by kb|g.392.peg.1185.
- ATP + N-Ribosylnicotinamide <=> Nicotinamide ribonucleotide + ADP in the cytosol_0. ATP:N-ribosylnicotinamide 5'-phosphotransferase (EC 2.7.1.22), encoded by kb|g.392.peg.2088.

Subsystem: Nicotinate and nicotinamide metabolism